Cardiolipin Biosynthesis CL(10:0/a-15:0/a-21:0/25:0) (SMP0179768)

Organism: Homo sapiens
Category: Metabolic

Description
Cardiolipin (CL) is an important component of the inner mitochondrial membrane where it constitutes about 20% of the total lipid composition. It is essential for the optimal function of numerous enzymes that are involved in mitochondrial energy metabolism (Wikipedia). Cardiolipin biosynthesis occurs mainly in the mitochondria, but there also exists an alternative synthesis route for CDP-diacylglycerol that takes place in the endoplasmic reticulum. This second route may supplement this pathway. All membrane-localized enzymes are coloured dark green in the image. First, dihydroxyacetone phosphate (or glycerone phosphate) from glycolysis is used by the cytosolic enzyme glycerol-3-phosphate dehydrogenase [NAD(+)] to synthesize sn-glycerol 3-phosphate. Second, the mitochondrial outer membrane enzyme glycerol-3-phosphate acyltransferase esterifies an acyl-group to the sn-1 position of sn-glycerol 3-phosphate to form 1-acyl-sn-glycerol 3-phosphate (lysophosphatidic acid or LPA). Third, the enzyme 1-acyl-sn-glycerol-3-phosphate acyltransferase converts LPA into phosphatidic acid (PA or 1,2-diacyl-sn-glycerol 3-phosphate) by esterifying an acyl-group to the sn-2 position of the glycerol backbone. PA is then transferred to the inner mitochondrial membrane to continue cardiolipin synthesis. Fourth, magnesium-dependent phosphatidate cytidylyltransferase catalyzes the conversion of PA into CDP-diacylglycerol. Fifth, CDP-diacylglycerol--glycerol-3-phosphate 3-phosphatidyltransferase synthesizes phosphatidylglycerophosphate (PGP). Sixth, phosphatidylglycerophosphatase and protein-tyrosine phosphatase dephosphorylates PGP to form phosphatidylglycerol (PG). Last, cardiolipin synthase catalyzes the synthesis of cardiolipin by transferring a phosphatidyl group from a second CDP-diacylglycerol to PG. It requires a divalent metal cation cofactor.

References
PMID 16678169, PMID 21173190, PMID 22409430, PMID 18238778, PMID 24549054, PMID 7772607, PMID 14702039, PMID 17974005